EMBL GEMs Oribacterium sinus F0268: Oxidative Phosphorylation
Organism: Oribacterium sinus F0268
4 reactions and 6 genes.
The model file names no subsystems; reactions are grouped by the subsystem or pathway that their identifiers have in BiGG, VMH, KEGG or MetaCyc, so a group may be only a fragment of its pathway.

reaction | equation | compartment | EC | gene rule | PMID
CA2abc: Calcium transport via ABC system | ATP [cytosol] + H2O [cytosol] + Calcium [extracellular space] -> ADP [cytosol] + Calcium [cytosol] + H+ [cytosol] + Phosphate [cytosol] | several | 3.6.3.8 | WP_007158218.1 | -
L_LACD2: L-Lactate dehydrogenase (ubiquinone) | L-Lactate + Ubiquinone-8 -> Pyruvate + Ubiquinol-8 | cytosol | 1.1.2.3 | WP_040648627.1 | -
NADPHQR2: NADPH Quinone Reductase (Ubiquinone-8) | H+ + NADPH + Ubiquinone-8 -> NADP+ + Ubiquinol-8 | cytosol | - | WP_007157802.1 | -
TRDR: Thioredoxin reductase (NADPH) | H+ + NADPH + Oxidized thioredoxin -> NADP+ + Reduced thioredoxin | cytosol | 1.8.1.9 | WP_007157056.1 or WP_007157331.1 or trxB [WP_007157946_1] | -

Genes: WP_007158218.1, WP_040648627.1, WP_007157802.1, WP_007157056.1, WP_007157331.1, trxB